filtered-Reactions.tbl (DriesClose/Validation-PaRMMoSaHN): oleate beta-oxidation (isomerase-dependent, yeast)
Organism: an organism or community that the file does not name
5 reactions and 1 gene.

reaction | equation | compartment | EC | gene rule | PMID
acyl-CoA oxidase (octadecanoyl-CoA), peroxisomal | H+ + O2 + strcoa => H2O2 + (2E)-Octadecenoyl-CoA | cytosol | 1.3.3.6 | NOEMGP_14465 | -
acyl-CoA oxidase (hexadecanoyl-CoA), peroxisomal | O2 + Palmitoyl-CoA => H2O2 + (2E)-Hexadecenoyl-CoA | cytosol | 1.3.3.6 | NOEMGP_14465 | -
acyl-CoA oxidase | O2 + Myristoyl-CoA => H2O2 + (2E)-Tetradecenoyl-CoA | cytosol | 1.3.3.6 | NOEMGP_14465 | -
acyl-CoA oxidase (dodecanoyl-CoA), peroxisomal | O2 + Lauroyl-CoA => H2O2 + (2E)-Dodecenoyl-CoA | cytosol | 1.3.3.6 | NOEMGP_14465 | -
acyl-CoA oxidase (decanoyl-CoA), peroxisomal | O2 + Decanoyl-CoA => H2O2 + (2E)-Decenoyl-CoA | cytosol | 1.3.3.6 | NOEMGP_14465 | -